# Styrene degradation - Escherichia coli W
KEGG pathway ell00643
Organism: Escherichia coli W (Prokaryotes > Bacteria > Enterobacteria > Escherichia)
Genes are placed on KEGG's reference pathway by orthology. The organism may not use every step.
Class: Metabolism > Xenobiotics biodegradation and metabolism

Reactions:
  Phenylacetaldehyde => Phenylacetic acid. Phenylacetaldehyde + NAD+ + H2O <=> Phenylacetic acid + NADH + H+ (R02536, EC 1.2.1.39). Catalysed by phenylacetaldehyde dehydrogenase: feaB (WFL_07420).
